filtered-Reactions.tbl (DriesClose/Validation-PaRMMoSaHN): 4-chlorocatechol degradation
Organism: an organism or community that the file does not name
3 reactions and 4 genes.

1. 3-oxoadipate:NAD+ oxidoreductase (rxn02141_c0), EC 1.3.1.32
   H+ + NADH + Maleylacetate → NAD + 3-Oxoadipate  (cytosol)
   Genes: HFBJIN_04055 or HFBJIN_11770 or HFBJIN_13430 or HFBJIN_25270

2. 3-oxoadipate:NADP+ oxidoreductase (rxn02142_c0), EC 1.3.1.32
   H+ + NADPH + Maleylacetate → NADP + 3-Oxoadipate  (cytosol)
   Genes: HFBJIN_04055 or HFBJIN_11770 or HFBJIN_13430 or HFBJIN_25270

3. maleylacetate reductase (rxn16086_c0), EC 1.3.1.32
   H+ + NADH + 5-Methylmaleylacetate → NAD + 2-Methyl-3-oxoadipate  (cytosol)
   Genes: HFBJIN_04055 or HFBJIN_11770 or HFBJIN_13430 or HFBJIN_25270

Genes: HFBJIN_04055, HFBJIN_11770, HFBJIN_13430, HFBJIN_25270